A KEGG organism pathway
Organism: Acinetobacter sp. NCu2D-2 (Prokaryotes > Bacteria > other Gammaproteobacteria > Acinetobacter)
Projected from a reference pathway through KEGG orthologs, so not all of it need apply to this organism.

Reactions:
Propenoyl-CoA <=> 3-Hydroxypropionyl-CoA. 3-Hydroxypropionyl-CoA <=> Propenoyl-CoA + H2O (R03045, EC 4.2.1.17). Catalysed by 3-hydroxyacyl-CoA dehydrogenase / enoyl-CoA hydratase / 3-hydroxybutyryl-CoA epimerase: A3K93_09585; 3-hydroxyacyl-CoA dehydrogenase / enoyl-CoA hydratase / 3-hydroxybutyryl-CoA epimerase / enoyl-CoA isomerase: A3K93_00660.
beta-Alanine => Pantothenate. ATP + (R)-Pantoate + beta-Alanine <=> AMP + Diphosphate + Pantothenate (R02473, EC 6.3.2.1). Catalysed by pantoate--beta-alanine ligase: A3K93_01915.
L-Aspartate => beta-Alanine. L-Aspartate <=> beta-Alanine + CO2 (R00489, EC 4.1.1.11). Catalysed by aspartate 1-decarboxylase: A3K93_08740.
1,3-Diaminopropane => 3-Aminopropanal. 1,3-Diaminopropane + Oxygen + H2O <=> 3-Aminopropanal + Ammonia + Hydrogen peroxide (R03139, EC 1.4.3.21). Catalysed by primary-amine oxidase: tynA (A3K93_13195).

Name of this pathway: beta-Alanine metabolism - Acinetobacter sp. NCu2D-2
KEGG pathway aciu00410
Class: Metabolism > Metabolism of other amino acids
